Pathway: Metabolic pathways - Archaeoglobus sulfaticallidus (part 3 of 4)
KEGG pathway ast01100
Organism: Archaeoglobus sulfaticallidus (Prokaryotes > Archaea > Methanobacteriota > Archaeoglobus)
Derived from the reference map by orthology, which does not show that the pathway is active here.

Riboflavin biosynthesis, fungi, GTP => riboflavin/FMN/FAD (module M00911, partly present):
(2) 2,5-Diamino-6-(5-phospho-D-ribosylamino)pyrimidin-4(3H)-one => 2,5-Diamino-6-(5-phospho-D-ribitylamino)pyrimidin-4(3H)-one. 2,5-Diamino-6-(5-phospho-D-ribosylamino)pyrimidin-4(3H)-one + NADH + H+ <=> 2,5-Diamino-6-(5-phospho-D-ribitylamino)pyrimidin-4(3H)-one + NAD+ (R09375, EC 1.1.1.302). Catalysed by 2,5-diamino-6-(ribosylamino)-4(3H)-pyrimidinone 5'-phosphate reductase: Asulf_00771. Alternatively: 2,5-Diamino-6-(5-phospho-D-ribosylamino)pyrimidin-4(3H)-one + NADPH + H+ <=> 2,5-Diamino-6-(5-phospho-D-ribitylamino)pyrimidin-4(3H)-one + NADP+ (R09376, EC 1.1.1.302). Catalysed by 2,5-diamino-6-(ribosylamino)-4(3H)-pyrimidinone 5'-phosphate reductase: Asulf_00771.
(3) 2,5-Diamino-6-(5-phospho-D-ribitylamino)pyrimidin-4(3H)-one <=> 5-Amino-6-(5'-phospho-D-ribitylamino)uracil. Reaction R09377. No gene is listed for this step.
(4) 5-Amino-6-(5'-phospho-D-ribitylamino)uracil <=> 5-Amino-6-(1-D-ribitylamino)uracil. Reaction R07280. No gene is listed for this step.
(5) New starting compound: D-Ribulose 5-phosphate <=> L-3,4-Dihydroxybutan-2-one 4-phosphate. D-Ribulose 5-phosphate <=> L-3,4-Dihydroxybutan-2-one 4-phosphate + Formate (R07281, EC 4.1.99.12). Catalysed by 3,4-dihydroxy 2-butanone 4-phosphate synthase: Asulf_02079; 3,4-dihydroxy 2-butanone 4-phosphate synthase / GTP cyclohydrolase II: Asulf_02037.
(6) 5-Amino-6-(1-D-ribitylamino)uracil + L-3,4-Dihydroxybutan-2-one 4-phosphate <=> 6,7-Dimethyl-8-(D-ribityl)lumazine. 5-Amino-6-(1-D-ribitylamino)uracil + L-3,4-Dihydroxybutan-2-one 4-phosphate <=> 6,7-Dimethyl-8-(D-ribityl)lumazine + 2 H2O + Orthophosphate (R04457, EC 2.5.1.78). Catalysed by 6,7-dimethyl-8-ribityllumazine synthase: Asulf_00135.
(7) 6,7-Dimethyl-8-(D-ribityl)lumazine <=> Riboflavin. 2 6,7-Dimethyl-8-(D-ribityl)lumazine <=> Riboflavin + 5-Amino-6-(1-D-ribitylamino)uracil (R00066, EC 2.5.1.9). Catalysed by riboflavin synthase: Asulf_00136.
(8) Riboflavin <=> FMN. Reaction R00549. No gene is listed for this step.
(9) FMN <=> FAD. ATP + FMN <=> Diphosphate + FAD (R00161, EC 2.7.7.2). Catalysed by FAD synthetase: Asulf_00873.

Cobalamin biosynthesis, aerobic, uroporphyrinogen III => precorrin 2 => cobyrinate a,c-diamide (module M00925, partly present):
(1) Uroporphyrinogen III <=> Precorrin 2. Reaction R03194 (Asulf_00563, Asulf_00917), as in step 1 of module M00924.
(2) Precorrin 2 <=> Precorrin 3A. S-Adenosyl-L-methionine + Precorrin 2 <=> S-Adenosyl-L-homocysteine + Precorrin 3A + H+ (R03948, EC 2.1.1.130). Catalysed by precorrin-2/cobalt-factor-2 C20-methyltransferase: Asulf_02246.
(3) Precorrin 3A <=> Precorrin 3B. Reaction R05217. No gene is listed for this step.
(4) Precorrin 3B <=> Precorrin 4. S-Adenosyl-L-methionine + Precorrin 3B <=> S-Adenosyl-L-homocysteine + Precorrin 4 (R05180, EC 2.1.1.131). Catalysed by precorrin-3B C17-methyltransferase / cobalt-factor III methyltransferase: Asulf_00552.
(5) Precorrin 4 <=> Precorrin 5. S-Adenosyl-L-methionine + Precorrin 4 <=> S-Adenosyl-L-homocysteine + Precorrin 5 (R05181, EC 2.1.1.133). Catalysed by precorrin-4/cobalt-precorrin-4 C11-methyltransferase: Asulf_00554.
(6) Precorrin 5 <=> Precorrin 6X. Reaction R05219. No gene is listed for this step.
(7) Precorrin 6X <=> Precorrin 6Y. Reaction R05150. No gene is listed for this step.
(8) Precorrin 6Y <=> Precorrin 8X. Reaction R05149. No gene is listed for this step.
(9) Precorrin 8X <=> Hydrogenobyrinate (R05177, EC 5.4.99.61). Catalysed by precorrin-8X/cobalt-precorrin-8 methylmutase: Asulf_00551.
(10) Hydrogenobyrinate <=> Hydrogenobyrinate a,c diamide. Hydrogenobyrinate + 2 L-Glutamine + 2 ATP + 2 H2O <=> Hydrogenobyrinate a,c diamide + 2 Orthophosphate + 2 L-Glutamate + 2 ADP (R05224, EC 6.3.5.9). Catalysed by cobyrinic acid a,c-diamide synthase: Asulf_01995.
(11) Hydrogenobyrinate a,c diamide <=> Cob(II)yrinate a,c diamide. Reaction R05227. No gene is listed for this step.

Shikimate pathway, phosphoenolpyruvate + erythrose-4P => chorismate (module M00022, partly present):
(1) Phosphoenolpyruvate + D-Erythrose 4-phosphate <=> 2-Dehydro-3-deoxy-D-arabino-heptonate 7-phosphate. Reaction R01826. No gene is listed for this step.
(2) 2-Dehydro-3-deoxy-D-arabino-heptonate 7-phosphate <=> 3-Dehydroquinate. Reaction R03083. No gene is listed for this step.
(3) 3-Dehydroquinate <=> 3-Dehydroshikimate. 3-Dehydroquinate <=> 3-Dehydroshikimate + H2O (R03084, EC 4.2.1.10). Catalysed by 3-dehydroquinate dehydratase I: Asulf_00976.
(4) 3-Dehydroshikimate <=> Shikimate. Shikimate + NADP+ <=> 3-Dehydroshikimate + NADPH + H+ (R02413, EC 1.1.1.25). Catalysed by shikimate dehydrogenase: Asulf_01126.
(5) Shikimate <=> Shikimate 3-phosphate. ATP + Shikimate <=> ADP + Shikimate 3-phosphate (R02412, EC 2.7.1.71). Catalysed by shikimate kinase: Asulf_01998.
(6) Shikimate 3-phosphate <=> 5-O-(1-Carboxyvinyl)-3-phosphoshikimate. Phosphoenolpyruvate + Shikimate 3-phosphate <=> Orthophosphate + 5-O-(1-Carboxyvinyl)-3-phosphoshikimate (R03460, EC 2.5.1.19). Catalysed by 3-phosphoshikimate 1-carboxyvinyltransferase: Asulf_00860.
(7) 5-O-(1-Carboxyvinyl)-3-phosphoshikimate <=> Chorismate. 5-O-(1-Carboxyvinyl)-3-phosphoshikimate <=> Chorismate + Orthophosphate (R01714, EC 4.2.3.5). Catalysed by chorismate synthase: Asulf_00861.

Methionine biosynthesis, aspartate => homoserine => methionine (module M00017, partly present):
(1) L-Aspartate <=> 4-Phospho-L-aspartate. Reaction R00480 (Asulf_01444), as in step 1 of module M00527.
(2) 4-Phospho-L-aspartate <=> L-Aspartate 4-semialdehyde. Reaction R02291 (Asulf_00904), as in step 2 of module M00527.
(3) L-Aspartate 4-semialdehyde <=> L-Homoserine. L-Homoserine + NAD+ <=> L-Aspartate 4-semialdehyde + NADH + H+ (R01773, EC 1.1.1.3). Catalysed by homoserine dehydrogenase: Asulf_01664. Alternatively: L-Homoserine + NADP+ <=> L-Aspartate 4-semialdehyde + NADPH + H+ (R01775, EC 1.1.1.3). Catalysed by homoserine dehydrogenase: Asulf_01664.
(4) L-Homoserine <=> O-Succinyl-L-homoserine. Reaction R01777. No gene is listed for this step.
(5) O-Succinyl-L-homoserine <=> L-Cystathionine. Reaction R03260. No gene is listed for this step.
(6) From the product of step 3: L-Homoserine <=> O-Phospho-L-homoserine. Reaction R01771. No gene is listed for this step.
(7) O-Phospho-L-homoserine <=> L-Cystathionine. Reaction R13363. No gene is listed for this step.
(8) L-Cystathionine <=> L-Homocysteine. Reaction R01286. No gene is listed for this step.
(9) L-Homocysteine <=> L-Methionine. 5-Methyltetrahydropteroyltri-L-glutamate + L-Homocysteine <=> Tetrahydropteroyltri-L-glutamate + L-Methionine (R04405, EC 2.1.1.14). Catalysed by 5-methyltetrahydropteroyltriglutamate--homocysteine methyltransferase: Asulf_01904.

Methanofuran biosynthesis (module M00935, partly present):
(1) D-Glyceraldehyde 3-phosphate <=> (5-Formylfuran-3-yl)methyl phosphate. (5-Formylfuran-3-yl)methyl phosphate + Orthophosphate + 2 H2O <=> 2 D-Glyceraldehyde 3-phosphate (R10935, EC 4.2.3.153). Catalysed by (5-formylfuran-3-yl)methyl phosphate synthase: Asulf_00733.
(2) (5-Formylfuran-3-yl)methyl phosphate <=> [5-(Aminomethyl)furan-3-yl]methyl phosphate. Reaction R11038. No gene is listed for this step.
(3) [5-(Aminomethyl)furan-3-yl]methyl phosphate <=> [5-(Aminomethyl)furan-3-yl]methyl diphosphate. [5-(Aminomethyl)furan-3-yl]methyl phosphate + ATP <=> [5-(Aminomethyl)furan-3-yl]methyl diphosphate + ADP (R11039, EC 2.7.4.31). Catalysed by 5-(aminomethyl)-3-furanmethanol phosphate kinase: Asulf_00363.
(4) New starting compound: L-Tyrosine <=> Tyramine. L-Tyrosine <=> Tyramine + CO2 (R00736, EC 4.1.1.25). Catalysed by tyrosine decarboxylase / aspartate 1-decarboxylase: Asulf_00822.
(5) Tyramine <=> gamma-Glutamyltyramine. ATP + Tyramine + L-Glutamate <=> ADP + Orthophosphate + gamma-Glutamyltyramine (R10902, EC 6.3.4.24). Catalysed by tyramine---L-glutamate ligase: Asulf_01700.
(6) [5-(Aminomethyl)furan-3-yl]methyl diphosphate + gamma-Glutamyltyramine <=> (4-{4-[2-(gamma-L-Glutamylamino)ethyl]phenoxymethyl}furan-2-yl)methanamine. [5-(Aminomethyl)furan-3-yl]methyl diphosphate + gamma-Glutamyltyramine <=> (4-{4-[2-(gamma-L-Glutamylamino)ethyl]phenoxymethyl}furan-2-yl)methanamine + Diphosphate (R11040, EC 2.5.1.131). Catalysed by (4-(4-[2-(gamma-L-glutamylamino)ethyl]phenoxymethyl)furan-2-yl)methanamine synthase: Asulf_00362.

Menaquinone biosynthesis, modified futalosine pathway (module M00931, partly present):
(1) Chorismate <=> 3-[(1-Carboxyvinyl)oxy]benzoate. Chorismate <=> 3-[(1-Carboxyvinyl)oxy]benzoate + H2O (R10666, EC 4.2.1.151). Catalysed by chorismate dehydratase: Asulf_00151.
(2) 3-[(1-Carboxyvinyl)oxy]benzoate <=> 6-Amino-6-deoxyfutalosine. S-Adenosyl-L-methionine + 3-[(1-Carboxyvinyl)oxy]benzoate + H2O <=> 6-Amino-6-deoxyfutalosine + L-Methionine + HCO3- (R10667, EC 2.5.1.120). Catalysed by aminodeoxyfutalosine synthase: Asulf_00150.
(3) 6-Amino-6-deoxyfutalosine <=> Dehypoxanthine futalosine. Reaction R10668. No gene is listed for this step.
(4) Dehypoxanthine futalosine <=> Cyclic dehypoxanthine futalosine. Dehypoxanthine futalosine + S-Adenosyl-L-methionine <=> Cyclic dehypoxanthine futalosine + 5'-Deoxyadenosine + L-Methionine (R08588, EC 1.21.98.1). Catalysed by cyclic dehypoxanthinyl futalosine synthase: Asulf_00152.
(5) Cyclic dehypoxanthine futalosine <=> 1,4-Dihydroxy-6-naphthoate. Cyclic dehypoxanthine futalosine <=> 1,4-Dihydroxy-6-naphthoate + Glycerone (R08589, EC 4.1.99.29). Catalysed by 5,8-dihydroxy-2-naphthoate synthase: Asulf_00979.

Thiamine biosynthesis, archaea, AIR (+ NAD+) => TMP/TPP (module M00896, partly present):
(1) Glycine + NAD+ <=> ADP-5-ethyl-4-methylthiazole-2-carboxylate. NAD+ + Glycine + Hydrogen sulfide <=> Nicotinamide + ADP-5-ethyl-4-methylthiazole-2-carboxylate + 3 H2O (R12026, EC 2.4.2.59). Catalysed by sulfide-dependent adenosine diphosphate thiazole synthase: Asulf_00980.
(2) ADP-5-ethyl-4-methylthiazole-2-carboxylate <=> 2-(2-Carboxy-4-methylthiazol-5-yl)ethyl phosphate. Reaction R10711. No gene is listed for this step.
(3) New starting compound: Aminoimidazole ribotide <=> 4-Amino-2-methyl-5-(phosphooxymethyl)pyrimidine. Aminoimidazole ribotide + S-Adenosyl-L-methionine <=> 4-Amino-2-methyl-5-(phosphooxymethyl)pyrimidine + 5'-Deoxyadenosine + L-Methionine + Formate + CO (R03472, EC 4.1.99.17). Catalysed by phosphomethylpyrimidine synthase: Asulf_01641.
(4) 4-Amino-2-methyl-5-(phosphooxymethyl)pyrimidine <=> 4-Amino-5-hydroxymethyl-2-methylpyrimidine diphosphate. Reaction R04509. No gene is listed for this step.
(5) 4-Amino-5-hydroxymethyl-2-methylpyrimidine diphosphate + 2-(2-Carboxy-4-methylthiazol-5-yl)ethyl phosphate <=> Thiamin monophosphate. 4-Amino-5-hydroxymethyl-2-methylpyrimidine diphosphate + 2-(2-Carboxy-4-methylthiazol-5-yl)ethyl phosphate <=> Thiamin monophosphate + Diphosphate + CO2 (R10712, EC 2.5.1.3). Catalysed by thiamine-phosphate pyrophosphorylase: Asulf_00717.
(6) Thiamin monophosphate <=> Thiamin diphosphate. ATP + Thiamin monophosphate <=> ADP + Thiamin diphosphate (R00617, EC 2.7.4.16). Catalysed by thiamine-monophosphate kinase: Asulf_01475.

Methionine degradation (module M00035, partly present):
(1) L-Methionine <=> S-Adenosyl-L-methionine. Orthophosphate + Diphosphate + S-Adenosyl-L-methionine <=> ATP + L-Methionine + H2O (R00177, EC 2.5.1.6). Catalysed by S-adenosylmethionine synthetase: Asulf_00207.
(2) S-Adenosyl-L-methionine <=> S-Adenosyl-L-homocysteine. S-Adenosyl-L-methionine + DNA cytosine <=> S-Adenosyl-L-homocysteine + 5-Methylcytosine in DNA (R04858, EC 2.1.1.37). Catalysed by DNA (cytosine-5)-methyltransferase 1: Asulf_01353.
(3) S-Adenosyl-L-homocysteine <=> L-Homocysteine. S-Adenosyl-L-homocysteine + H2O <=> Adenosine + L-Homocysteine (R00192, EC 3.13.2.1). Catalysed by adenosylhomocysteinase: Asulf_01047, Asulf_01552.
(4) L-Serine + L-Homocysteine <=> L-Cystathionine. Reaction R01290. No gene is listed for this step.

Guanine ribonucleotide biosynthesis, IMP => GDP,GTP (module M00050, partly present):
(1) IMP <=> Xanthosine 5'-phosphate. Reaction R01130. No gene is listed for this step.
(2) Xanthosine 5'-phosphate <=> GMP. ATP + Xanthosine 5'-phosphate + Ammonia <=> AMP + Diphosphate + GMP (R01230, EC 6.3.5.2). Catalysed by GMP synthase (glutamine-hydrolysing): Asulf_00794, Asulf_00858. Alternatively: ATP + Xanthosine 5'-phosphate + L-Glutamine + H2O <=> AMP + Diphosphate + GMP + L-Glutamate (R01231, EC 6.3.5.2). Catalysed by GMP synthase (glutamine-hydrolysing): Asulf_00794, Asulf_00858.
(3) GMP <=> GDP. Reaction R00332. No gene is listed for this step.
(4) GDP <=> GTP. ATP + GDP <=> ADP + GTP (R00330, EC 2.7.4.6). Catalysed by nucleoside-diphosphate kinase: Asulf_02259.

UDP-GlcNAc biosynthesis, prokaryotes, Fru-6P => UDP-GlcNAc (module M00909, partly present):
(1) D-Fructose 6-phosphate <=> D-Glucosamine 6-phosphate. L-Glutamine + D-Fructose 6-phosphate <=> L-Glutamate + D-Glucosamine 6-phosphate (R00768, EC 2.6.1.16). Catalysed by glutamine---fructose-6-phosphate transaminase (isomerizing): Asulf_01977.
(2) D-Glucosamine 6-phosphate <=> alpha-D-Glucosamine 1-phosphate. Reaction R02060. No gene is listed for this step.
(3) alpha-D-Glucosamine 1-phosphate <=> N-Acetyl-alpha-D-glucosamine 1-phosphate. Acetyl-CoA + alpha-D-Glucosamine 1-phosphate <=> CoA + N-Acetyl-alpha-D-glucosamine 1-phosphate (R05332, EC 2.3.1.157). Catalysed by UDP-N-acetylglucosamine diphosphorylase / glucose-1-phosphate thymidylyltransferase / UDP-N-acetylgalactosamine diphosphorylase / glucosamine-1-phosphate N-acetyltransferase / galactosamine-1-phosphate N-acetyltransferase: Asulf_01979.
(4) N-Acetyl-alpha-D-glucosamine 1-phosphate <=> UDP-N-acetyl-alpha-D-glucosamine. UTP + N-Acetyl-alpha-D-glucosamine 1-phosphate <=> Diphosphate + UDP-N-acetyl-alpha-D-glucosamine (R00416, EC 2.7.7.23). Catalysed by UDP-N-acetylglucosamine diphosphorylase / glucose-1-phosphate thymidylyltransferase / UDP-N-acetylgalactosamine diphosphorylase / glucosamine-1-phosphate N-acetyltransferase / galactosamine-1-phosphate N-acetyltransferase: Asulf_01979.

UDP-GalNAc biosynthesis, Fru-6P => UDP-GalNAc (module M01002, partly present):
(1) D-Fructose 6-phosphate <=> D-Glucosamine 6-phosphate. Reaction R00768 (Asulf_01977), as in step 1 of module M00909.
(2) D-Glucosamine 6-phosphate <=> D-Galactosamine 6-phosphate. Reaction R12220. No gene is listed for this step.
(3) D-Galactosamine 6-phosphate <=> alpha-D-Galactosamine 1-phosphate. Reaction R12221. No gene is listed for this step.
(4) alpha-D-Galactosamine 1-phosphate <=> N-Acetyl-alpha-D-galactosamine 1-phosphate. Acetyl-CoA + alpha-D-Galactosamine 1-phosphate <=> CoA + N-Acetyl-alpha-D-galactosamine 1-phosphate (R12242, EC 2.3.1.276). Catalysed by UDP-N-acetylglucosamine diphosphorylase / glucose-1-phosphate thymidylyltransferase / UDP-N-acetylgalactosamine diphosphorylase / glucosamine-1-phosphate N-acetyltransferase / galactosamine-1-phosphate N-acetyltransferase: Asulf_01979.
(5) N-Acetyl-alpha-D-galactosamine 1-phosphate <=> UDP-N-acetyl-D-galactosamine. UTP + N-Acetyl-alpha-D-galactosamine 1-phosphate <=> Diphosphate + UDP-N-acetyl-D-galactosamine (R10183, EC 2.7.7.83). Catalysed by UDP-N-acetylglucosamine diphosphorylase / glucose-1-phosphate thymidylyltransferase / UDP-N-acetylgalactosamine diphosphorylase / glucosamine-1-phosphate N-acetyltransferase / galactosamine-1-phosphate N-acetyltransferase: Asulf_01979.

Serine biosynthesis, glycerate-3P => serine (module M00020, partly present):
(1) 3-Phospho-D-glycerate <=> 3-Phosphonooxypyruvate. 3-Phospho-D-glycerate + NAD+ <=> 3-Phosphonooxypyruvate + NADH + H+ (R01513, EC 1.1.1.95). Catalysed by D-3-phosphoglycerate dehydrogenase / 2-oxoglutarate reductase: Asulf_00760.
(2) 3-Phosphonooxypyruvate <=> O-Phospho-L-serine. Reaction R04173. No gene is listed for this step.
(3) O-Phospho-L-serine <=> L-Serine. O-Phospho-L-serine + H2O <=> L-Serine + Orthophosphate (R00582, EC 3.1.3.3). Catalysed by phosphoserine phosphatase: Asulf_00332.

Propanoyl-CoA metabolism, propanoyl-CoA => succinyl-CoA (module M00741, partly present):
(1) Propanoyl-CoA <=> (S)-Methylmalonyl-CoA. Reaction R01859. No gene is listed for this step.
(2) (S)-Methylmalonyl-CoA <=> (R)-Methylmalonyl-CoA. (R)-Methylmalonyl-CoA <=> (S)-Methylmalonyl-CoA (R02765, EC 5.1.99.1). Catalysed by methylmalonyl-CoA/ethylmalonyl-CoA epimerase: Asulf_00337, Asulf_00513.
(3) (R)-Methylmalonyl-CoA <=> Succinyl-CoA (R00833, EC 5.4.99.2). Catalysed by methylmalonyl-CoA mutase, N-terminal domain: Asulf_00509, Asulf_01718; methylmalonyl-CoA mutase, C-terminal domain: Asulf_00514, Asulf_01717.

Heme biosynthesis, archaea, siroheme => heme (module M00847, partly present):
(1) Siroheme <=> 12,18-Didecarboxysiroheme. Reaction R12000. No gene is listed for this step.
(2) 12,18-Didecarboxysiroheme <=> Fe-coproporphyrin III (R12001). Catalysed by Fe-coproporphyrin III synthase: Asulf_02118.
(3) Fe-coproporphyrin III <=> Heme. Fe-coproporphyrin III + 2 S-Adenosyl-L-methionine <=> Heme + 2 CO2 + 2 5'-Deoxyadenosine + 2 L-Methionine (R12002, EC 1.3.98.6). Catalysed by AdoMet-dependent heme synthase: Asulf_00101.

dTDP-6-deoxy-L-Tal biosynthesis, Glc-1P => dTDP-6-deoxy-L-Tal (module M01022, partly present):
(1) D-Glucose 1-phosphate <=> dTDP-glucose. dTTP + D-Glucose 1-phosphate <=> Diphosphate + dTDP-glucose (R02328, EC 2.7.7.24). Catalysed by glucose-1-phosphate thymidylyltransferase: Asulf_01978, Asulf_02065; UDP-N-acetylglucosamine diphosphorylase / glucose-1-phosphate thymidylyltransferase / UDP-N-acetylgalactosamine diphosphorylase / glucosamine-1-phosphate N-acetyltransferase / galactosamine-1-phosphate N-acetyltransferase: Asulf_01979.
(2) dTDP-glucose <=> dTDP-4-oxo-6-deoxy-D-glucose. Reaction R06513. No gene is listed for this step.
(3) dTDP-4-oxo-6-deoxy-D-glucose <=> dTDP-4-dehydro-beta-L-rhamnose (R06514, EC 5.1.3.13). Catalysed by dTDP-4-dehydrorhamnose 3,5-epimerase: Asulf_00059.
(4) dTDP-4-dehydro-beta-L-rhamnose <=> dTDP-6-deoxy-beta-L-talose. Reaction R10190 or R02776. No gene is listed for this step.

Further reactions:
  Acetoacetyl-[acp] <=> (3R)-3-Hydroxybutanoyl-[acyl-carrier protein]. (3R)-3-Hydroxybutanoyl-[acyl-carrier protein] + NADP+ <=> Acetoacetyl-[acp] + NADPH + H+ (R04533, EC 1.1.1.100). Catalysed by 3-oxoacyl-[acyl-carrier protein] reductase: Asulf_00050.
  3-Oxohexanoyl-[acp] <=> (3R)-3-Hydroxyhexanoyl-[acyl-carrier protein]. (3R)-3-Hydroxyhexanoyl-[acyl-carrier protein] + NADP+ <=> 3-Oxohexanoyl-[acp] + NADPH + H+ (R04953, EC 1.1.1.100). Catalysed by 3-oxoacyl-[acyl-carrier protein] reductase: Asulf_00050.
  3-Oxooctanoyl-[acp] <=> (3R)-3-Hydroxyoctanoyl-[acyl-carrier protein]. (3R)-3-Hydroxyoctanoyl-[acyl-carrier protein] + NADP+ <=> 3-Oxooctanoyl-[acp] + NADPH + H+ (R04536, EC 1.1.1.100). Catalysed by 3-oxoacyl-[acyl-carrier protein] reductase: Asulf_00050.
  3-Oxodecanoyl-[acp] <=> (3R)-3-Hydroxydecanoyl-[acyl-carrier protein]. (3R)-3-Hydroxydecanoyl-[acyl-carrier protein] + NADP+ <=> 3-Oxodecanoyl-[acp] + NADPH (R04534, EC 1.1.1.100). Catalysed by 3-oxoacyl-[acyl-carrier protein] reductase: Asulf_00050.
  3-Oxododecanoyl-[acp] <=> (3R)-3-Hydroxydodecanoyl-[acyl-carrier protein]. (3R)-3-Hydroxydodecanoyl-[acyl-carrier protein] + NADP+ <=> 3-Oxododecanoyl-[acp] + NADPH + H+ (R04964, EC 1.1.1.100). Catalysed by 3-oxoacyl-[acyl-carrier protein] reductase: Asulf_00050.
  3-Oxotetradecanoyl-[acp] <=> (3R)-3-Hydroxytetradecanoyl-[acyl-carrier protein]. (3R)-3-Hydroxytetradecanoyl-[acyl-carrier protein] + NADP+ <=> 3-Oxotetradecanoyl-[acp] + NADPH + H+ (R04566, EC 1.1.1.100). Catalysed by 3-oxoacyl-[acyl-carrier protein] reductase: Asulf_00050.
  3-Oxohexadecanoyl-[acp] <=> (3R)-3-Hydroxypalmitoyl-[acyl-carrier protein]. (3R)-3-Hydroxypalmitoyl-[acyl-carrier protein] + NADP+ <=> 3-Oxohexadecanoyl-[acp] + NADPH + H+ (R04543, EC 1.1.1.100). Catalysed by 3-oxoacyl-[acyl-carrier protein] reductase: Asulf_00050.
  3-Oxo-OPC8-CoA <=> OPC6-CoA. OPC6-CoA + Acetyl-CoA <=> CoA + 3-Oxo-OPC8-CoA (R07891, EC 2.3.1.16). Catalysed by acetyl-CoA acyltransferase: Asulf_00477.
  3-Oxo-OPC6-CoA <=> OPC4-CoA. OPC4-CoA + Acetyl-CoA <=> CoA + 3-Oxo-OPC6-CoA (R07895, EC 2.3.1.16). Catalysed by acetyl-CoA acyltransferase: Asulf_00477.
  3-Oxo-OPC4-CoA <=> (+)-7-Isojasmonic acid CoA. (+)-7-Isojasmonic acid CoA + Acetyl-CoA <=> CoA + 3-Oxo-OPC4-CoA (R07899, EC 2.3.1.16). Catalysed by acetyl-CoA acyltransferase: Asulf_00477.
  Pyruvate <=> Oxaloacetate. ATP + Pyruvate + HCO3- <=> ADP + Orthophosphate + Oxaloacetate (R00344, EC 6.4.1.1). Catalysed by pyruvate carboxylase subunit A: Asulf_02063; pyruvate carboxylase subunit B: Asulf_00715.
  (R)-3-Hydroxybutanoyl-CoA <=> Crotonoyl-CoA. (R)-3-Hydroxybutanoyl-CoA <=> Crotonoyl-CoA + H2O (R03027, EC 4.2.1.55). Catalysed by 3-hydroxybutyryl-CoA dehydratase: Asulf_02022.
  (2S)-Ethylmalonyl-CoA <=> (2R)-Ethylmalonyl-CoA (R09979, EC 5.1.99.1). Catalysed by methylmalonyl-CoA/ethylmalonyl-CoA epimerase: Asulf_00337, Asulf_00513.
  CO2 + D-Ribulose 1,5-bisphosphate <=> 3-Phospho-D-glycerate. D-Ribulose 1,5-bisphosphate + CO2 + H2O <=> 2 3-Phospho-D-glycerate (R00024, EC 4.1.1.39). Catalysed by ribulose-bisphosphate carboxylase large chain: Asulf_01980.
  D-Erythrose 4-phosphate + Glycerone phosphate <=> Sedoheptulose 1,7-bisphosphate. Sedoheptulose 1,7-bisphosphate <=> Glycerone phosphate + D-Erythrose 4-phosphate (R01829, EC 4.1.2.13). Catalysed by fructose-bisphosphate aldolase, class I: Asulf_00978.
  7,8-Dihydroneopterin <=> 6-(Hydroxymethyl)-7,8-dihydropterin. 7,8-Dihydroneopterin <=> Glycolaldehyde + 6-(Hydroxymethyl)-7,8-dihydropterin (R03504, EC 4.1.2.25). Catalysed by dihydroneopterin aldolase: Asulf_02000.
  6-(Hydroxymethyl)-7,8-dihydropterin <=> 6-Hydroxymethyl-7,8-dihydropterin diphosphate. ATP + 6-(Hydroxymethyl)-7,8-dihydropterin <=> AMP + 6-Hydroxymethyl-7,8-dihydropterin diphosphate (R03503, EC 2.7.6.3). Catalysed by 2-amino-4-hydroxy-6-hydroxymethyldihydropteridine diphosphokinase: Asulf_00817.
  5'-Methylthioadenosine <=> S-Methyl-5-thio-D-ribose 1-phosphate. 5'-Methylthioadenosine + Orthophosphate <=> Adenine + S-Methyl-5-thio-D-ribose 1-phosphate (R01402, EC 2.4.2.28). Catalysed by 5'-methylthioadenosine phosphorylase: Asulf_00435.
  S-Methyl-5-thio-D-ribose 1-phosphate <=> S-Methyl-5-thio-D-ribulose 1-phosphate (R04420, EC 5.3.1.23). Catalysed by methylthioribose-1-phosphate isomerase: Asulf_01642.
  alpha-D-Glucose 6-phosphate <=> D-Fructose 6-phosphate (R13199, EC 5.3.1.9). Catalysed by glucose-6-phosphate isomerase, archaeal: Asulf_01268.
  Glutaryl-CoA <=> Crotonoyl-CoA. Glutaryl-CoA + Electron-transferring flavoprotein <=> Crotonoyl-CoA + Reduced electron-transferring flavoprotein + CO2 (R02488, EC 1.3.8.6). Catalysed by glutaryl-CoA dehydrogenase: Asulf_00276.
  L-Lysine <=> D-Lysine (R00460, EC 5.1.1.10). Catalysed by amino-acid racemase: Asulf_01687.
  Glycine <=> L-Serine. 5,10-Methylenetetrahydrofolate + Glycine + H2O <=> Tetrahydrofolate + L-Serine (R00945, EC 2.1.2.1). Catalysed by glycine hydroxymethyltransferase: Asulf_02083.
  alpha-D-Glucose 6-phosphate <=> beta-D-Glucose 6-phosphate (R02739, EC 5.3.1.9). Catalysed by glucose-6-phosphate isomerase, archaeal: Asulf_01268.
  L-Glutamate <=> L-Glutamyl-tRNA(Glu). tRNA(Glu) + L-Glutamate + ATP <=> L-Glutamyl-tRNA(Glu) + Diphosphate + AMP (R05578, EC 6.1.1.17). Catalysed by glutamyl-tRNA synthetase: Asulf_00533.
  2-Phosphoglycolate <=> Glycolate. 2-Phosphoglycolate + H2O <=> Glycolate + Orthophosphate (R01334, EC 3.1.3.18). Catalysed by phosphoglycolate phosphatase: Asulf_01154.
  Glycolate + Oxygen <=> Glyoxylate + Hydrogen peroxide (R00475, EC 1.1.3.15). Catalysed by glycolate dehydrogenase FAD-linked subunit: Asulf_00639, Asulf_01478, Asulf_01640.
  3-Ketoglutaryl-[acp] methyl ester <=> 3-Hydroxyglutaryl-[acp] methyl ester. 3-Ketoglutaryl-[acp] methyl ester + NADPH + H+ <=> 3-Hydroxyglutaryl-[acp] methyl ester + NADP+ (R10116, EC 1.1.1.100). Catalysed by 3-oxoacyl-[acyl-carrier protein] reductase: Asulf_00050.
  3-Ketopimeloyl-[acp] methyl ester <=> 3-Hydroxypimeloyl-[acp] methyl ester. 3-Ketopimeloyl-[acp] methyl ester + NADPH + H+ <=> 3-Hydroxypimeloyl-[acp] methyl ester + NADP+ (R10120, EC 1.1.1.100). Catalysed by 3-oxoacyl-[acyl-carrier protein] reductase: Asulf_00050.
  Adenylyl-[sulfur-carrier protein] <=> Thiocarboxy-[sulfur-carrier protein]. [Enzyme]-S-sulfanylcysteine + Adenylyl-[sulfur-carrier protein] + Reduced acceptor <=> AMP + Thiocarboxy-[sulfur-carrier protein] + [Enzyme]-cysteine + Acceptor (R07461, EC 2.8.1.4). Catalysed by tRNA uracil 4-sulfurtransferase: Asulf_01118, Asulf_01564.
  4-Hydroxybenzoate + all-trans-Polyprenyl diphosphate <=> 4-Hydroxy-3-polyprenylbenzoate. all-trans-Polyprenyl diphosphate + 4-Hydroxybenzoate <=> 4-Hydroxy-3-polyprenylbenzoate + Diphosphate (R05000, EC 2.5.1.39). Catalysed by 4-hydroxybenzoate polyprenyltransferase: Asulf_00772.
  4-Hydroxy-3-polyprenylbenzoate <=> 2-Polyprenylphenol. 2-Polyprenylphenol + CO2 <=> 4-Hydroxy-3-polyprenylbenzoate (R04985, EC 4.1.1.98). Catalysed by 4-hydroxy-3-polyprenylbenzoate decarboxylase: Asulf_02247; flavin prenyltransferase: Asulf_00202.
  Phenylacetic acid <=> Phenylacetyl-CoA. ATP + Phenylacetic acid + CoA <=> AMP + Diphosphate + Phenylacetyl-CoA (R02539, EC 6.2.1.30). Catalysed by phenylacetate-CoA ligase: Asulf_00483, Asulf_01111.
  2-(1,2-Epoxy-1,2-dihydrophenyl)acetyl-CoA <=> 2-Oxepin-2(3H)-ylideneacetyl-CoA (R09837, EC 5.3.3.18). Catalysed by 2-(1,2-epoxy-1,2-dihydrophenyl)acetyl-CoA isomerase: Asulf_00078.
  3-Oxo-5,6-dehydrosuberyl-CoA <=> 5-Carboxy-2-pentenoyl-CoA. 3-Oxo-5,6-dehydrosuberyl-CoA + CoA <=> 5-Carboxy-2-pentenoyl-CoA + Acetyl-CoA (R09839, EC 2.3.1.223). Catalysed by 2-(1,2-epoxy-1,2-dihydrophenyl)acetyl-CoA isomerase: Asulf_00078.
  (3S)-3-Hydroxyadipyl-CoA <=> 3-Oxoadipyl-CoA. (3S)-3-Hydroxyadipyl-CoA + NAD+ <=> 3-Oxoadipyl-CoA + NADH + H+ (R06941, EC 1.1.1.157). Catalysed by 3-hydroxybutyryl-CoA dehydrogenase: Asulf_01188, Asulf_01198, Asulf_01608.
  3-Oxoadipyl-CoA <=> Succinyl-CoA. Succinyl-CoA + Acetyl-CoA <=> CoA + 3-Oxoadipyl-CoA (R00829, EC 2.3.1.16). Catalysed by acetyl-CoA acyltransferase: Asulf_00477.
  Nicotinate D-ribonucleotide <=> Deamino-NAD+. ATP + Nicotinate D-ribonucleotide <=> Diphosphate + Deamino-NAD+ (R03005, EC 2.7.7.1). Catalysed by nicotinamide-nucleotide adenylyltransferase: Asulf_00217.
  Deamino-NAD+ <=> NAD+. ATP + Deamino-NAD+ + Ammonia <=> AMP + Diphosphate + NAD+ (R00189, EC 6.3.1.5). Catalysed by NAD+ synthase: Asulf_01997.
  Oxaloacetate + Propanoyl-CoA <=> 2-Methylcitrate. 2-Methylcitrate + CoA <=> Propanoyl-CoA + Oxaloacetate + H2O (R00931, EC 2.3.3.5). Catalysed by 2-methylcitrate synthase: Asulf_01769.
  L-Leucine <=> 4-Methyl-2-oxopentanoate. L-Leucine + 2-Oxoglutarate <=> 4-Methyl-2-oxopentanoate + L-Glutamate (R01090, EC 2.6.1.42). Catalysed by branched-chain amino acid aminotransferase: Asulf_01666.
  3-Methylbutanoyl-CoA <=> 3-Methylcrotonyl-CoA. 3-Methylbutanoyl-CoA + FAD <=> 3-Methylcrotonyl-CoA + FADH2 (R04095, EC 1.3.8.7). Catalysed by acyl-CoA dehydrogenase: Asulf_00170.
  Oxaloacetate <=> L-Aspartate. L-Aspartate + 2-Oxoglutarate <=> Oxaloacetate + L-Glutamate (R00355, EC 2.6.1.1). Catalysed by aspartate aminotransferase: Asulf_00134, Asulf_00988.
  N-Acetyl-L-citrulline <=> L-Citrulline. N-Acetyl-L-citrulline + H2O <=> Acetate + L-Citrulline (R09107, EC 3.5.1.16). Catalysed by acetylornithine deacetylase: Asulf_00182, Asulf_00787.
  Indoleglycerol phosphate <=> Indole. Indoleglycerol phosphate <=> Indole + D-Glyceraldehyde 3-phosphate (R02340, EC 4.2.1.20). Catalysed by tryptophan synthase alpha chain: Asulf_00651; tryptophan synthase beta chain: Asulf_00650; tryptophan synthase beta chain: Asulf_00269.
  7-Carboxy-7-carbaguanine <=> 7-Cyano-7-carbaguanine. 2 ATP + Ammonia + 7-Carboxy-7-carbaguanine <=> 2 AMP + 2 Diphosphate + 7-Cyano-7-carbaguanine (R09978, EC 6.3.4.20). Catalysed by 7-cyano-7-deazaguanine synthase: Asulf_01763.
  Acetate <=> Acetyl-CoA. ATP + Acetate + CoA <=> AMP + Diphosphate + Acetyl-CoA (R00235, EC 6.2.1.1). Catalysed by acetyl-CoA synthetase: Asulf_00604, Asulf_00785, Asulf_00908.
  Tetrahydrofolate + Acetyl-CoA <=> CO + 5-Methyltetrahydrofolate. Tetrahydrofolate + Acetyl-CoA <=> 5-Methyltetrahydrofolate + CoA + CO (R10243, EC 2.1.1.258, 2.3.1.169). Catalysed by acetyl-CoA decarbonylase/synthase, CODH/ACS complex subunit delta: Asulf_02025; acetyl-CoA decarbonylase/synthase, CODH/ACS complex subunit gamma: Asulf_02024.
  IMP <=> Inosine. IMP + H2O <=> Inosine + Orthophosphate (R01126, EC 3.1.3.-). Catalysed by GMP/IMP 5'-nucleotidase: Asulf_02223.
  Ammonia <=> L-Glutamine. ATP + L-Glutamate + Ammonia <=> ADP + Orthophosphate + L-Glutamine (R00253, EC 6.3.1.2). Catalysed by glutamine synthetase: Asulf_00184, Asulf_00201.
  (2R)-3-Sulfolactate <=> 3-Sulfopyruvate. (2R)-3-Sulfolactate + NAD+ <=> 3-Sulfopyruvate + NADH + H+ (R07136, EC 1.1.1.37). Catalysed by malate dehydrogenase: Asulf_00195.
  D-Glyceraldehyde <=> D-Glycerate. D-Glyceraldehyde + H2O + Oxidized ferredoxin <=> D-Glycerate + H+ + Reduced ferredoxin (R08571, EC 1.2.7.5). Catalysed by aldehyde:ferredoxin oxidoreductase: Asulf_00180, Asulf_00585, Asulf_01856, Asulf_02130, Asulf_02182.
  L-Tyrosine <=> 3-(4-Hydroxyphenyl)pyruvate. L-Tyrosine + 2-Oxoglutarate <=> 3-(4-Hydroxyphenyl)pyruvate + L-Glutamate (R00734, EC 2.6.1.1, 2.6.1.9). Catalysed by aspartate aminotransferase: Asulf_00134, Asulf_00988; histidinol-phosphate aminotransferase: Asulf_00199, Asulf_02273, Asulf_02284.
  L-Aspartate <=> beta-Alanine. L-Aspartate <=> beta-Alanine + CO2 (R00489, EC 4.1.1.11). Catalysed by tyrosine decarboxylase / aspartate 1-decarboxylase: Asulf_00822.
  O-Phospho-L-homoserine <=> L-Threonine. O-Phospho-L-homoserine + H2O <=> L-Threonine + Orthophosphate (R01466, EC 4.2.3.1). Catalysed by threonine synthase: Asulf_01211.
  1D-myo-Inositol 3-phosphate <=> myo-Inositol. 1D-myo-Inositol 3-phosphate + H2O <=> myo-Inositol + Orthophosphate (R01187, EC 3.1.3.25). Catalysed by myo-inositol-1(or 4)-monophosphatase: Asulf_00320.
  (S)-1-Pyrroline-5-carboxylate <=> L-Proline. L-Proline + NADP+ <=> (S)-1-Pyrroline-5-carboxylate + NADPH + H+ (R01251, EC 1.5.1.2). Catalysed by pyrroline-5-carboxylate reductase: Asulf_01265.
  Adenylyl sulfate <=> 3'-Phosphoadenylyl sulfate. ATP + Adenylyl sulfate <=> ADP + 3'-Phosphoadenylyl sulfate (R00509, EC 2.7.1.25). Catalysed by adenylylsulfate kinase: Asulf_01926.
  UDP-alpha-D-galactose <=> UDP-glucose. UDP-glucose <=> UDP-alpha-D-galactose (R00291, EC 5.1.3.2). Catalysed by UDP-glucose 4-epimerase: Asulf_00058, Asulf_00577, Asulf_02070, Asulf_02071.
  (S)-1-Pyrroline-5-carboxylate <=> L-Proline. L-Proline + NAD+ <=> (S)-1-Pyrroline-5-carboxylate + NADH + H+ (R01248, EC 1.5.1.2). Catalysed by pyrroline-5-carboxylate reductase: Asulf_01265.
  GMP <=> Guanosine. GMP + H2O <=> Guanosine + Orthophosphate (R01227, EC 3.1.3.-). Catalysed by GMP/IMP 5'-nucleotidase: Asulf_02223.
